Cardiolipin Biosynthesis CL(i-12:0/a-13:0/i-16:0/i-19:0)[rac] (SMP0408387)

Organism: Mus musculus
Category: Metabolite Pathway / Metabolic

Reactions among these elements
1. Dihydroxyacetone phosphate + NADH => Glycerol 3-phosphate + NAD; catalyst: Glycerol-3-phosphate dehydrogenase [NAD(+)], cytoplasmic (Gpd1)
2. Isododecanoyl-CoA + Glycerol 3-phosphate => Coenzyme A + LysoPA(i-12:0/0:0); catalyst: Glycerol-3-phosphate acyltransferase
3. LysoPA(i-12:0/0:0) + Anteisotridecanoyl-CoA => PA(i-12:0/a-13:0) + Coenzyme A; catalyst: 1-Acyl-sn-glycerol-3-phosphate acyltransferase epsilon
4. Cytidine triphosphate + PA(i-12:0/a-13:0) => Pyrophosphate + CDP-DG(i-12:0/a-13:0); catalyst: Phosphatidate cytidylyltransferase 2
5. CDP-DG(i-12:0/a-13:0) + Glycerol 3-phosphate => PGP(i-12:0/a-13:0) + Cytidine monophosphate; catalyst: CDP-diacylglycerol--glycerol-3-phosphate 3-phosphatidyltransferase, mitochondrial

Proteins
Glycerol-3-phosphate dehydrogenase [NAD(+)], cytoplasmic (Gpd1, P13707); Glycerol-3-phosphate dehydrogenase [NAD(+)], cytoplasmic (Gpd1, Q5DTS5); 1-Acyl-sn-glycerol-3-phosphate acyltransferase epsilon (Agpat5, Q9D1E8); 1-acyl-sn-glycerol-3-phosphate acyltransferase epsilon (Agpat5, Q8CGN6); Phosphatidate cytidylyltransferase 2 (Cds2, Q99L43); Phosphatidate cytidylyltransferase 2 (Cds2, Q6NSU1); CDP-diacylglycerol--glycerol-3-phosphate 3-phosphatidyltransferase, mitochondrial (Pgs1, Q8BHF7); CDP-diacylglycerol--glycerol-3-phosphate 3-phosphatidyltransferase, mitochondrial (Pgs1, Q8R4R7); Phosphatidylglycerophosphatase and protein-tyrosine phosphatase 1 (Ptpmt1, Q66GT5); Phosphatidylglycerophosphatase and protein-tyrosine phosphatase 1 (Ptpmt1, Q9D622); Glycerol-3-phosphate acyltransferase; Cardiolipin synthase

Genes in the diagram
Gpam, Crls1

Metabolites
Anteisotridecanoyl-CoA; CDP-DG(i-12:0/a-13:0); CDP-DG(i-16:0/i-19:0); Coenzyme A; Cytidine monophosphate; Cytidine triphosphate; Dihydroxyacetone phosphate; Glycerol 3-phosphate; Hydrogen Ion; Isododecanoyl-CoA; LysoPA(i-12:0/0:0); NAD; NADH; PA(i-12:0/a-13:0); PG(16:0/16:0); PGP(i-12:0/a-13:0); Phosphate; Pyrophosphate; Water

Description
Cardiolipin (CL) is an important component of the inner mitochondrial membrane where it constitutes about 20% of the total lipid composition. It is essential for the optimal function of numerous enzymes that are involved in mitochondrial energy metabolism (Wikipedia). Cardiolipin biosynthesis occurs mainly in the mitochondria, but there also exists an alternative synthesis route for CDP-diacylglycerol that takes place in the endoplasmic reticulum. This second route may supplement this pathway. All membrane-localized enzymes are coloured dark green in the image. First, dihydroxyacetone phosphate (or glycerone phosphate) from glycolysis is used by the cytosolic enzyme glycerol-3-phosphate dehydrogenase [NAD(+)] to synthesize sn-glycerol 3-phosphate. Second, the mitochondrial outer membrane enzyme glycerol-3-phosphate acyltransferase esterifies an acyl-group to the sn-1 position of sn-glycerol 3-phosphate to form 1-acyl-sn-glycerol 3-phosphate (lysophosphatidic acid or LPA). Third, the enzyme 1-acyl-sn-glycerol-3-phosphate acyltransferase converts LPA into phosphatidic acid (PA or 1,2-diacyl-sn-glycerol 3-phosphate) by esterifying an acyl-group to the sn-2 position of the glycerol backbone. PA is then transferred to the inner mitochondrial membrane to continue cardiolipin synthesis. Fourth, magnesium-dependent phosphatidate cytidylyltransferase catalyzes the conversion of PA into CDP-diacylglycerol. Fifth, CDP-diacylglycerol--glycerol-3-phosphate 3-phosphatidyltransferase synthesizes phosphatidylglycerophosphate (PGP). Sixth, phosphatidylglycerophosphatase and protein-tyrosine phosphatase dephosphorylates PGP to form phosphatidylglycerol (PG). Last, cardiolipin synthase catalyzes the synthesis of cardiolipin by transferring a phosphatidyl group from a second CDP-diacylglycerol to PG. It requires a divalent metal cation cofactor.

References
PMID 3027100, PMID 3755721, PMID 3015943, PMID 1721057, PMID 16682971, PMID 16141072